Pathway: Metabolic pathways - Flavobacterium gilvum (part 6 of 6)
KEGG pathway fgl01100
Organism: Flavobacterium gilvum (Prokaryotes > Bacteria > Bacteroidota > Flavobacterium)
The steps and any description are KEGG's general ones. This genome's genes are matched to them by orthology.

[Further reactions]
* Thymidine <=> dTMP. dTMP + H2O <=> Thymidine + Orthophosphate (R01569, EC 3.1.3.5). Catalysed by 5'-nucleotidase: EM308_14985; 5'/3'-nucleotidase: EM308_02030.
* 7,8-Diaminononanoate <=> 8-Amino-7-(carboxyamino)nonanoate. 7,8-Diaminononanoate + CO2 <=> 8-Amino-7-(carboxyamino)nonanoate (R12933, EC 6.3.3.3). Catalysed by dethiobiotin synthetase: EM308_05055.
* 3-Hydroxypimeloyl-CoA <=> 3-Oxopimeloyl-CoA. 3-Hydroxypimeloyl-CoA + NAD+ <=> 3-Oxopimeloyl-CoA + NADH + H+ (R05305, EC 1.1.1.35). Catalysed by 3-hydroxyacyl-CoA dehydrogenase: EM308_10310.
* 3-Oxopimeloyl-CoA <=> Glutaryl-CoA. 3-Oxopimeloyl-CoA + CoA <=> Glutaryl-CoA + Acetyl-CoA (R05586, EC 2.3.1.16). Catalysed by acetyl-CoA acyltransferase: EM308_10300.
* Biotin <=> Biotinyl-5'-AMP. ATP + Biotin <=> Diphosphate + Biotinyl-5'-AMP (R01074, EC 6.3.4.15). Catalysed by BirA family transcriptional regulator, biotin operon repressor / biotin---[acetyl-CoA-carboxylase] ligase: EM308_16125.
* Biotinyl-5'-AMP <=> Holo-[carboxylase]. Biotinyl-5'-AMP + Apo-[carboxylase] <=> AMP + Holo-[carboxylase] (R05145, EC 6.3.4.15). Catalysed by BirA family transcriptional regulator, biotin operon repressor / biotin---[acetyl-CoA-carboxylase] ligase: EM308_16125.
* HCO3- <=> CO2. HCO3- + H+ <=> CO2 + H2O (R10092, EC 4.2.1.1). Catalysed by carbonic anhydrase: EM308_10135, EM308_14675, EM308_17015.
* ADP-glucose <=> alpha-Maltose 1-phosphate. ADP-glucose + D-Glucose 1-phosphate <=> ADP + alpha-Maltose 1-phosphate (R11530, EC 2.4.1.342). Catalysed by alpha-maltose-1-phosphate synthase: EM308_07725.
* alpha-Maltose 1-phosphate <=> Amylose. alpha-Maltose 1-phosphate + Amylose(n) <=> Orthophosphate + Amylose(n+2) (R09994, EC 2.4.99.16). Catalysed by starch synthase (maltosyl-transferring): EM308_12155.
* Starch <=> alpha-D-Glucose. Starch + H2O <=> D-Glucose + Starch (R01790, EC 3.2.1.3). Catalysed by glucan 1,4-alpha-glucosidase: EM308_03015, EM308_15050.
* Starch <=> Dextrin. Starch <=> Dextrin + Maltose (R02112, EC 3.2.1.1). Catalysed by alpha-amylase: EM308_02210; maltose alpha-D-glucosyltransferase / alpha-amylase: EM308_12150.
* Maltodextrin <=> Maltose. Maltodextrin + H2O <=> Maltose (R11262, EC 3.2.1.1). Catalysed by alpha-amylase: EM308_02210; maltose alpha-D-glucosyltransferase / alpha-amylase: EM308_12150.
* Maltose <=> D-Glucose. Maltose + Orthophosphate <=> D-Glucose + beta-D-Glucose 1-phosphate (R01555, EC 2.4.1.8). Catalysed by maltose phosphorylase: EM308_02225.
* Maltose <=> alpha,alpha-Trehalose (R01557, EC 5.4.99.16). Catalysed by maltose alpha-D-glucosyltransferase / alpha-amylase: EM308_12150.
* Tetrahydrobiopterin <=> 4a-Hydroxytetrahydrobiopterin. L-Phenylalanine + Tetrahydrobiopterin + Oxygen <=> L-Tyrosine + 4a-Hydroxytetrahydrobiopterin (R07211, EC 1.14.16.1). Catalysed by phenylalanine-4-hydroxylase: EM308_07625.
* 4a-Hydroxytetrahydrobiopterin <=> Dihydrobiopterin. 4a-Hydroxytetrahydrobiopterin <=> Dihydrobiopterin + H2O (R04734, EC 4.2.1.96). Catalysed by 4a-hydroxytetrahydrobiopterin dehydratase: EM308_07270.
* Tetrahydrobiopterin <=> 7,8-Dihydrobiopterin. Tetrahydrobiopterin + NADP+ <=> 7,8-Dihydrobiopterin + NADPH + H+ (R11765, EC 1.5.1.3). Catalysed by dihydrofolate reductase: EM308_01950.
* O-Acetyl-L-serine <=> S-Sulfo-L-cysteine. O-Acetyl-L-serine + Thiosulfate <=> S-Sulfo-L-cysteine + Acetate (R03132, EC 2.5.1.144). Catalysed by S-sulfo-L-cysteine synthase (O-acetyl-L-serine-dependent): EM308_09965.
* Naringenin 7-O-beta-D-glucoside <=> Naringin. Naringin + H2O <=> Naringenin 7-O-beta-D-glucoside + beta-L-Rhamnose (R13064, EC 3.2.1.40). Catalysed by alpha-L-rhamnosidase: EM308_01360, EM308_01380, EM308_01480.
* Naringenin <=> Naringenin 7-O-beta-D-glucoside. Naringenin 7-O-beta-D-glucoside + H2O <=> Naringenin + beta-D-Glucose (R13081, EC 3.2.1.21). Catalysed by beta-glucosidase: EM308_03105, EM308_03110, EM308_03140, EM308_04350, EM308_10845, EM308_12555, EM308_12675, EM308_12700, EM308_13250, EM308_14110, EM308_15060.
* (S)-4-Hydroxymandelonitrile <=> Dhurrin. Dhurrin + H2O <=> (S)-4-Hydroxymandelonitrile + beta-D-Glucose (R10035, EC 3.2.1.21). Catalysed by beta-glucosidase: EM308_03105, EM308_03110, EM308_03140, EM308_04350, EM308_10845, EM308_12555, EM308_12675, EM308_12700, EM308_13250, EM308_14110, EM308_15060.
* L-Ribulose 5-phosphate <=> L-Ribulose. ATP + L-Ribulose <=> ADP + L-Ribulose 5-phosphate (R02439, EC 2.7.1.16). Catalysed by L-ribulokinase: EM308_05245.
* Molybdoenzyme molybdenum cofactor <=> Guanylyl molybdenum cofactor. Molybdoenzyme molybdenum cofactor + GTP <=> Guanylyl molybdenum cofactor + Diphosphate (R11581, EC 2.7.7.77). Catalysed by molybdenum cofactor guanylyltransferase: EM308_07735.
* Propanoate <=> Propanoyl-CoA. ATP + Propanoate + CoA <=> AMP + Diphosphate + Propanoyl-CoA (R00925, EC 6.2.1.1). Catalysed by acetyl-CoA synthetase: EM308_11465.
* Propanoate <=> Propanoyl phosphate. ATP + Propanoate <=> ADP + Propanoyl phosphate (R01353, EC 2.7.2.1). Catalysed by acetate kinase: EM308_15090.
* D-Tagatose 6-phosphate <=> D-Tagatose 1,6-bisphosphate. D-Tagatose 6-phosphate + ATP <=> D-Tagatose 1,6-bisphosphate + ADP (R03236, EC 2.7.1.11). Catalysed by 6-phosphofructokinase 1: EM308_13485; 6-phosphofructokinase 2: EM308_02545.
* D-Tagatose 6-phosphate <=> D-Tagatose 1,6-bisphosphate. CTP + D-Tagatose 6-phosphate <=> CDP + D-Tagatose 1,6-bisphosphate (R03237, EC 2.7.1.11). Catalysed by 6-phosphofructokinase 1: EM308_13485; 6-phosphofructokinase 2: EM308_02545.
* D-Tagatose 6-phosphate <=> D-Tagatose 1,6-bisphosphate. UTP + D-Tagatose 6-phosphate <=> UDP + D-Tagatose 1,6-bisphosphate (R03238, EC 2.7.1.11). Catalysed by 6-phosphofructokinase 1: EM308_13485; 6-phosphofructokinase 2: EM308_02545.
* D-Tagatose 6-phosphate <=> D-Tagatose 1,6-bisphosphate. ITP + D-Tagatose 6-phosphate <=> IDP + D-Tagatose 1,6-bisphosphate (R03239, EC 2.7.1.11). Catalysed by 6-phosphofructokinase 1: EM308_13485; 6-phosphofructokinase 2: EM308_02545.
* Agmatine <=> N-Carbamoylputrescine. Agmatine + H2O <=> N-Carbamoylputrescine + Ammonia (R01416, EC 3.5.3.12). Catalysed by agmatine deiminase: EM308_14835.
* N-Carbamoylputrescine <=> Putrescine. N-Carbamoylputrescine + H2O <=> Putrescine + CO2 + Ammonia (R01152, EC 3.5.1.53). Catalysed by N-carbamoylputrescine amidase: EM308_14830.
* 4-Aminobutyraldehyde <=> 4-Aminobutanoate. 4-Aminobutyraldehyde + NADP+ + H2O <=> 4-Aminobutanoate + NADPH + H+ (R01986, EC 1.2.1.3). Catalysed by aldehyde dehydrogenase (NAD+): EM308_13980.
* 4-Aminobutyraldehyde <=> 4-Aminobutanoate. 4-Aminobutyraldehyde + NAD+ + H2O <=> 4-Aminobutanoate + NADH + H+ (R02549, EC 1.2.1.3). Catalysed by aldehyde dehydrogenase (NAD+): EM308_13980.
* Putrescine <=> N-Acetylputrescine. Acetyl-CoA + Putrescine <=> CoA + N-Acetylputrescine (R01154, EC 2.3.1.57). Catalysed by diamine N-acetyltransferase: EM308_08160.
* L-Glutamate 5-semialdehyde <=> L-Glutamate. L-Glutamate 5-semialdehyde + NAD+ + H2O <=> L-Glutamate + NADH + H+ (R00245, EC 1.2.1.88). Catalysed by 1-pyrroline-5-carboxylate dehydrogenase: EM308_06805.
* 3'-Phosphoadenylyl sulfate <=> Adenylyl sulfate. 3'-Phosphoadenylyl sulfate + H2O <=> Adenylyl sulfate + Orthophosphate (R00508, EC 3.1.3.7). Catalysed by bifunctional oligoribonuclease and PAP phosphatase NrnA: EM308_09040.
* D-Galactose <=> D-Tagatose (R13545, EC 5.3.1.4). Catalysed by L-arabinose isomerase: EM308_05235.
* Arabinan <=> L-Arabinose. Arabinan + H2O <=> Arabinan + L-Arabinose (R01762, EC 3.2.1.55). Catalysed by alpha-L-arabinofuranosidase: EM308_05255, EM308_07460, EM308_13255.
* Lactose <=> alpha-D-Glucose + D-Galactose. Lactose + H2O <=> alpha-D-Glucose + D-Galactose (R01678, EC 3.2.1.23). Catalysed by beta-galactosidase: EM308_01335, EM308_01340, EM308_01465, EM308_07430, EM308_10715, EM308_10875, EM308_10955, EM308_12715, EM308_15785, EM308_15835, EM308_17695.
* sn-Glycerol 3-phosphate <=> Glycerone phosphate. sn-Glycerol 3-phosphate + NAD+ <=> Glycerone phosphate + NADH + H+ (R00842, EC 1.1.1.94). Catalysed by glycerol-3-phosphate dehydrogenase (NAD(P)+): EM308_03400.
* sn-Glycerol 3-phosphate <=> Glycerone phosphate. sn-Glycerol 3-phosphate + NADP+ <=> Glycerone phosphate + NADPH + H+ (R00844, EC 1.1.1.94). Catalysed by glycerol-3-phosphate dehydrogenase (NAD(P)+): EM308_03400.
* sn-Glycerol 3-phosphate <=> Glycerone phosphate. sn-Glycerol 3-phosphate + FAD <=> Glycerone phosphate + FADH2 (R00848, EC 1.1.5.3). Catalysed by glycerol-3-phosphate dehydrogenase: EM308_07215; glycerol-3-phosphate dehydrogenase subunit C: EM308_03545.
* 1,2-Diacyl-sn-glycerol <=> Phosphatidate. ATP + 1,2-Diacyl-sn-glycerol <=> ADP + Phosphatidate (R02240, EC 2.7.1.107). Catalysed by diacylglycerol kinase (ATP): EM308_11020.
* N-Acetyl-D-glucosamine 6-phosphate <=> N-Acetylmuramic acid 6-phosphate. (R)-Lactate + N-Acetyl-D-glucosamine 6-phosphate <=> N-Acetylmuramic acid 6-phosphate + H2O (R08555, EC 4.2.1.126). Catalysed by N-acetylmuramic acid 6-phosphate etherase: EM308_09865.
* Ethylene glycol <=> Glycolaldehyde. Ethylene glycol + NAD+ <=> Glycolaldehyde + NADH + H+ (R01781, EC 1.1.1.77). Catalysed by lactaldehyde reductase: EM308_07645, EM308_11970.
* Globotriaosylceramide <=> Globoside. H2O + Globoside <=> N-Acetyl-D-galactosamine + Globotriaosylceramide (R05963, EC 3.2.1.52). Catalysed by hexosaminidase: EM308_03115, EM308_12680, EM308_12790, EM308_12825, EM308_14160, EM308_14215, EM308_14270, EM308_14320.
* GM3 <=> GM2. GM2 + H2O <=> GM3 + N-Acetyl-D-galactosamine (R06004, EC 3.2.1.52). Catalysed by hexosaminidase: EM308_03115, EM308_12680, EM308_12790, EM308_12825, EM308_14160, EM308_14215, EM308_14270, EM308_14320.
* 5-Dehydro-4-deoxy-D-glucuronate <=> (4S)-4,6-Dihydroxy-2,5-dioxohexanoate (R04383, EC 5.3.1.17). Catalysed by 4-deoxy-L-threo-5-hexosulose-uronate ketol-isomerase: EM308_09820, EM308_14520.
* 4-Deoxy-L-threo-hex-4-enopyranuronate <=> 5-Dehydro-4-deoxy-D-glucuronate (R13196, EC 4.2.99.25). Catalysed by unsaturated pyranuronate lyase: EM308_09305.
* D-Glucose 6-phosphate <=> D-Fructose 6-phosphate (R00771, EC 5.3.1.9). Catalysed by glucose-6-phosphate isomerase: EM308_03240.
* Lactosylceramide <=> Glucosylceramide. Lactosylceramide + H2O <=> Glucosylceramide + D-Galactose (R03355, EC 3.2.1.23). Catalysed by beta-galactosidase: EM308_01335, EM308_01340, EM308_01465, EM308_07430, EM308_10715, EM308_10875, EM308_10955, EM308_12715, EM308_15785, EM308_15835, EM308_17695.
* Lactosylceramide sulfate <=> Gangliotriaosylceramide-II3 sulfate. Gangliotriaosylceramide-II3 sulfate + H2O <=> Lactosylceramide sulfate + N-Acetyl-D-galactosamine (R12963, EC 3.2.1.52). Catalysed by hexosaminidase: EM308_03115, EM308_12680, EM308_12790, EM308_12825, EM308_14160, EM308_14215, EM308_14270, EM308_14320.
* Cys-Gly <=> Glycine + L-Cysteine. Cys-Gly + H2O <=> L-Cysteine + Glycine (R00899, EC 3.4.11.2, 3.4.13.-). Catalysed by aminopeptidase N: EM308_12015; dipeptidase D: EM308_17070.
* R-S-Cysteinylglycine <=> S-Substituted L-cysteine. R-S-Cysteinylglycine + H2O <=> S-Substituted L-cysteine + Glycine (R04951, EC 3.4.11.2, 3.4.13.-). Catalysed by aminopeptidase N: EM308_12015; dipeptidase D: EM308_17070.
* Glutathione disulfide <=> Glutathione. Hydrogen peroxide + 2 Glutathione <=> Glutathione disulfide + 2 H2O (R00274, EC 1.11.1.9). Catalysed by glutathione peroxidase: EM308_12900.
* L-Fuculose 1-phosphate <=> Glycerone phosphate. L-Fuculose 1-phosphate <=> Glycerone phosphate + (S)-Lactaldehyde (R02262, EC 4.1.2.17). Catalysed by L-fuculose-phosphate aldolase: EM308_11975.
* L-Fucono-1,5-lactone <=> L-Fuconate. L-Fucono-1,5-lactone + H2O <=> L-Fuconate (R10689, EC 3.1.1.120). Catalysed by L-fucono-1,5-lactonase: EM308_14225.
* Pyridoxal <=> Pyridoxal phosphate. Pyridoxal phosphate + H2O <=> Pyridoxal + Orthophosphate (R00173, EC 3.1.3.74). Catalysed by sugar-phosphatase / pyridoxal phosphatase: EM308_11350.
* 4-Hydroxy-2-oxoglutarate <=> Glyoxylate. 4-Hydroxy-2-oxoglutarate <=> Pyruvate + Glyoxylate (R00470, EC 4.1.3.42). Catalysed by 2-dehydro-3-deoxyphosphogluconate aldolase / (4S)-4-hydroxy-2-oxoglutarate aldolase: EM308_09790.
* L-Asparagine <=> L-Aspartate. L-Asparagine + H2O <=> L-Aspartate + Ammonia (R00485, EC 3.5.1.1). Catalysed by L-asparaginase: EM308_05545, ansB (EM308_17170).
* ITP <=> IMP. ITP + H2O <=> IMP + Diphosphate (R00720, EC 3.6.1.66). Catalysed by XTP/dITP diphosphohydrolase: EM308_09370.
* ITP <=> IDP. ATP + IDP <=> ADP + ITP (R00722, EC 2.7.4.6). Catalysed by nucleoside-diphosphate kinase: EM308_16655.
* Ethanol <=> Acetaldehyde. Ethanol + NADP+ <=> Acetaldehyde + NADPH + H+ (R00746, EC 1.1.1.2). Catalysed by alcohol dehydrogenase (NADP+): EM308_15900.
* Mannitol <=> D-Fructose. Mannitol + NAD+ <=> D-Fructose + NADH + H+ (R00868, EC 1.1.1.67). Catalysed by mannitol 2-dehydrogenase: EM308_15635.
* Dolichyl phosphate D-mannose <=> GDP-mannose + Dolichyl phosphate. GDP-mannose + Dolichyl phosphate <=> GDP + Dolichyl phosphate D-mannose (R01009, EC 2.4.1.83). Catalysed by dolichol-phosphate mannosyltransferase: EM308_05760.
* O-Acetyl-L-homoserine <=> L-Homocysteine. O-Acetyl-L-homoserine + Hydrogen sulfide <=> L-Homocysteine + Acetate (R01287, EC 2.5.1.49). Catalysed by O-acetylhomoserine (thiol)-lyase: EM308_01860.
* 2-Oxosuccinamate <=> Oxaloacetate. 2-Oxosuccinamate + H2O <=> Oxaloacetate + Ammonia (R00348, EC 3.5.1.3). Catalysed by omega-amidase: EM308_02895.
* Acyl-[acyl-carrier protein] <=> trans-2,3-Dehydroacyl-[acyl-carrier protein]. Acyl-[acyl-carrier protein] + NADP+ <=> trans-2,3-Dehydroacyl-[acyl-carrier protein] + NADPH + H+ (R01404, EC 1.3.1.10). Catalysed by enoyl-[acyl-carrier protein] reductase I: EM308_14935.
* 1,4-beta-D-Xylan <=> D-Xylose. D-Xylose + 1,4-beta-D-Xylan <=> 1,4-beta-D-Xylan + H2O (R01433, EC 3.2.1.37). Catalysed by xylan 1,4-beta-xylosidase: EM308_14130, EM308_14260.
* D-Xylose <=> D-Xylulose (R01432, EC 5.3.1.5). Catalysed by xylose isomerase: EM308_10630.
* Cob(I)alamin <=> Cobamide coenzyme. ATP + Cob(I)alamin <=> Triphosphate + Cobamide coenzyme (R01492, EC 2.5.1.17). Catalysed by cob(I)alamin adenosyltransferase: EM308_17025.
* Deoxycytidine <=> dCMP. dCMP + H2O <=> Deoxycytidine + Orthophosphate (R01664, EC 3.1.3.5). Catalysed by 5'-nucleotidase: EM308_14985; 5'/3'-nucleotidase: EM308_02030.
* Deoxycytidine <=> dCMP. ATP + Deoxycytidine <=> ADP + dCMP (R01666, EC 2.7.1.74). Catalysed by deoxyadenosine/deoxycytidine kinase: EM308_02020.
* Pyridoxal <=> Pyridoxamine. Pyridoxamine + H2O + Oxygen <=> Pyridoxal + Ammonia + Hydrogen peroxide (R01710, EC 1.4.3.5). Catalysed by pyridoxamine 5'-phosphate oxidase: EM308_12510.
* Pyridoxal <=> Pyridoxine. Pyridoxine + Oxygen <=> Pyridoxal + Hydrogen peroxide (R01711, EC 1.4.3.5). Catalysed by pyridoxamine 5'-phosphate oxidase: EM308_12510.
* O-Acetyl-L-homoserine <=> L-Homocysteine. O-Acetyl-L-homoserine + Thiosulfate + Thioredoxin + H+ <=> L-Homocysteine + Sulfite + Thioredoxin disulfide + Acetate (R02026). Catalysed by O-acetylhomoserine (thiol)-lyase: EM308_01860.
* Imidazole-4-acetaldehyde <=> Imidazole-4-acetate. Imidazole-4-acetaldehyde + NAD+ + H2O <=> Imidazole-4-acetate + NADH + H+ (R04065, EC 1.2.1.3). Catalysed by aldehyde dehydrogenase (NAD+): EM308_13980.
* Propane-1,2-diol <=> (S)-Lactaldehyde. Propane-1,2-diol + NAD+ <=> (S)-Lactaldehyde + NADH + H+ (R02257, EC 1.1.1.77). Catalysed by lactaldehyde reductase: EM308_07645, EM308_11970.
* Nicotinamide-beta-riboside <=> Nicotinamide. Nicotinamide-beta-riboside + Orthophosphate <=> Nicotinamide + alpha-D-Ribose 1-phosphate (R02294, EC 2.4.2.1). Catalysed by purine-nucleoside phosphorylase: EM308_00165.
* Nicotinamide-beta-riboside <=> Nicotinamide D-ribonucleotide. Nicotinamide D-ribonucleotide + H2O <=> Nicotinamide-beta-riboside + Orthophosphate (R02323, EC 3.1.3.5). Catalysed by 5'-nucleotidase: EM308_14985; 5'/3'-nucleotidase: EM308_02030.
* Nicotinamide D-ribonucleotide <=> NAD+. ATP + Nicotinamide D-ribonucleotide <=> Diphosphate + NAD+ (R00137, EC 2.7.7.18). Catalysed by nicotinate-nucleotide adenylyltransferase: EM308_03380.
* L-Rhamnose <=> L-Rhamnulose (R02437, EC 5.3.1.14). Catalysed by L-rhamnose isomerase: EM308_11965; L-rhamnose isomerase / sugar isomerase: EM308_15735.
* L-Rhamnulose <=> L-Rhamnulose 1-phosphate. ATP + L-Rhamnulose <=> ADP + L-Rhamnulose 1-phosphate (R03014, EC 2.7.1.5). Catalysed by rhamnulokinase: EM308_11980.
* Deoxycytidine <=> Deoxyuridine. Deoxycytidine + H2O <=> Deoxyuridine + Ammonia (R02485, EC 3.5.4.5). Catalysed by cytidine deaminase: EM308_01565.
* Deoxyuridine <=> dUMP. ATP + Deoxyuridine <=> ADP + dUMP (R02099, EC 2.7.1.21). Catalysed by thymidine kinase: EM308_02825.
* Deoxyuridine <=> dUMP. dUMP + H2O <=> Deoxyuridine + Orthophosphate (R02102, EC 3.1.3.5). Catalysed by 5'-nucleotidase: EM308_14985; 5'/3'-nucleotidase: EM308_02030.
* Deoxyuridine <=> Uracil. Deoxyuridine + Orthophosphate <=> Uracil + 2-Deoxy-D-ribose 1-phosphate (R02484, EC 2.4.2.3, 2.4.2.1). Catalysed by uridine phosphorylase: EM308_11830; purine-nucleoside phosphorylase: EM308_00165.
* beta-D-Fructose 6-phosphate <=> alpha-D-Glucose 6-phosphate. alpha-D-Glucose 6-phosphate <=> beta-D-Fructose 6-phosphate (R02740, EC 5.3.1.9). Catalysed by glucose-6-phosphate isomerase: EM308_03240.
* 2-Deoxy-D-ribose 5-phosphate <=> D-Glyceraldehyde 3-phosphate. 2-Deoxy-D-ribose 5-phosphate <=> D-Glyceraldehyde 3-phosphate + Acetaldehyde (R01066, EC 4.1.2.4). Catalysed by deoxyribose-phosphate aldolase: EM308_06425.
* 3-Oxoacyl-[acyl-carrier protein] <=> (3R)-3-Hydroxyacyl-[acyl-carrier protein]. (3R)-3-Hydroxyacyl-[acyl-carrier protein] + NADP+ <=> 3-Oxoacyl-[acyl-carrier protein] + NADPH + H+ (R02767, EC 1.1.1.100). Catalysed by 3-oxoacyl-[acyl-carrier protein] reductase: EM308_11390.
* (3R)-3-Hydroxyacyl-[acyl-carrier protein] <=> trans-2,3-Dehydroacyl-[acyl-carrier protein]. (3R)-3-Hydroxyacyl-[acyl-carrier protein] <=> trans-2,3-Dehydroacyl-[acyl-carrier protein] + H2O (R10208, EC 4.2.1.59). Catalysed by 3-hydroxyacyl-[acyl-carrier-protein] dehydratase: EM308_11675; UDP-3-O-[3-hydroxymyristoyl] N-acetylglucosamine deacetylase / 3-hydroxyacyl-[acyl-carrier-protein] dehydratase: EM308_12210.
* UDP-N-acetylmuramoyl-L-alanine <=> UDP-N-acetylmuramoyl-L-alanyl-D-glutamate. ATP + UDP-N-acetylmuramoyl-L-alanine + D-Glutamate <=> ADP + Orthophosphate + UDP-N-acetylmuramoyl-L-alanyl-D-glutamate (R02783, EC 6.3.2.9). Catalysed by UDP-N-acetylmuramoylalanine--D-glutamate ligase: EM308_07055.
* UDP-N-acetylmuramoyl-L-alanyl-gamma-D-glutamyl-L-lysine <=> UDPMurNAc(oyl-L-Ala-D-gamma-Glu-L-Lys-D-Ala-D-Ala). ATP + UDP-N-acetylmuramoyl-L-alanyl-gamma-D-glutamyl-L-lysine + D-Alanyl-D-alanine <=> ADP + Orthophosphate + UDPMurNAc(oyl-L-Ala-D-gamma-Glu-L-Lys-D-Ala-D-Ala) (R04573, EC 6.3.2.10). Catalysed by Alr-MurF fusion protein: EM308_02800; UDP-N-acetylmuramoyl-tripeptide--D-alanyl-D-alanine ligase: EM308_01545.
* UDPMurNAc(oyl-L-Ala-D-gamma-Glu-L-Lys-D-Ala-D-Ala) <=> MurAc(oyl-L-Ala-D-gamma-Glu-L-Lys-D-Ala-D-Ala)-diphospho-undecaprenol. UDPMurNAc(oyl-L-Ala-D-gamma-Glu-L-Lys-D-Ala-D-Ala) + di-trans,poly-cis-Undecaprenyl phosphate <=> UMP + MurAc(oyl-L-Ala-D-gamma-Glu-L-Lys-D-Ala-D-Ala)-diphospho-undecaprenol (R05629, EC 2.7.8.13). Catalysed by phospho-N-acetylmuramoyl-pentapeptide-transferase: EM308_07050.
* MurAc(oyl-L-Ala-D-gamma-Glu-L-Lys-D-Ala-D-Ala)-diphospho-undecaprenol <=> Undecaprenyl-diphospho-N-acetylmuramoyl-(N-acetylglucosamine)-L-alanyl-gamma-D-glutamyl-L-lysyl-D-alanyl-D-alanine. MurAc(oyl-L-Ala-D-gamma-Glu-L-Lys-D-Ala-D-Ala)-diphospho-undecaprenol + UDP-N-acetyl-alpha-D-glucosamine <=> Undecaprenyl-diphospho-N-acetylmuramoyl-(N-acetylglucosamine)-L-alanyl-gamma-D-glutamyl-L-lysyl-D-alanyl-D-alanine + UDP (R05662, EC 2.4.1.227). Catalysed by UDP-N-acetylglucosamine--N-acetylmuramyl-(pentapeptide) pyrophosphoryl-undecaprenol N-acetylglucosamine transferase: EM308_07065.
* XTP <=> Xanthosine 5'-phosphate. XTP + H2O <=> Xanthosine 5'-phosphate + Diphosphate (R02720, EC 3.6.1.66). Catalysed by XTP/dITP diphosphohydrolase: EM308_09370.
* Pantetheine <=> Pantetheine 4'-phosphate. ATP + Pantetheine <=> ADP + Pantetheine 4'-phosphate (R02971, EC 2.7.1.33). Catalysed by type III pantothenate kinase: EM308_02125.
* UDP-N-acetylmuramoyl-L-alanine <=> UDP-N-acetylmuramate. ATP + UDP-N-acetylmuramate + L-Alanine <=> ADP + Orthophosphate + UDP-N-acetylmuramoyl-L-alanine (R03193, EC 6.3.2.8). Catalysed by UDP-N-acetylmuramate--alanine ligase: EM308_07070.
* 4-Trimethylammoniobutanal <=> 4-Trimethylammoniobutanoate. 4-Trimethylammoniobutanal + NAD+ + H2O <=> 4-Trimethylammoniobutanoate + NADH + H+ (R03283, EC 1.2.1.3). Catalysed by aldehyde dehydrogenase (NAD+): EM308_13980.
* 3'-AMP <=> Adenosine. 3'-AMP + H2O <=> Adenosine + Orthophosphate (R01562, EC 3.1.3.6). Catalysed by 5'/3'-nucleotidase: EM308_02030.
* 3'-UMP <=> Uridine. 3'-UMP + H2O <=> Uridine + Orthophosphate (R01877, EC 3.1.3.6). Catalysed by 5'/3'-nucleotidase: EM308_02030.
* Carbamate <=> Carbamoyl phosphate. ATP + Carbamate <=> ADP + Carbamoyl phosphate (R01395, EC 6.3.5.5). Catalysed by carbamoyl-phosphate synthase large subunit: EM308_17505; carbamoyl-phosphate synthase small subunit: EM308_00875.
* D-Allose 6-phosphate <=> D-Allulose 6-phosphate (R09030, EC 5.3.1.6). Catalysed by ribose 5-phosphate isomerase B: EM308_04200.
* L-Selenocysteine <=> L-Alanine + Hydrogen selenide. L-Selenocysteine + Reduced acceptor <=> Hydrogen selenide + L-Alanine + Acceptor (R03599, EC 4.4.1.16). Catalysed by cysteine desulfurase / selenocysteine lyase: EM308_03625, EM308_07355.
* Glutaminyl-tRNA <=> L-Glutamine. ATP + L-Glutamine + tRNA(Gln) <=> AMP + Diphosphate + Glutaminyl-tRNA (R03652, EC 6.1.1.18). Catalysed by glutaminyl-tRNA synthetase: EM308_04230.
* 2-Dehydro-3-deoxy-L-fuconate <=> L-Fuconate. L-Fuconate <=> 2-Dehydro-3-deoxy-L-fuconate + H2O (R03688, EC 4.2.1.68). Catalysed by L-fuconate dehydratase: EM308_14295.
* Glutaminyl-tRNA <=> L-Glutamyl-tRNA(Gln). Glutaminyl-tRNA + L-Glutamate + Orthophosphate + ADP <=> L-Glutamyl-tRNA(Gln) + L-Glutamine + ATP + H2O (R03905, EC 6.3.5.7). Catalysed by aspartyl-tRNA(Asn)/glutamyl-tRNA(Gln) amidotransferase subunit A: EM308_08750.
* 3'-CMP <=> Cytidine. 3'-CMP + H2O <=> Cytidine + Orthophosphate (R02370, EC 3.1.3.6). Catalysed by 5'/3'-nucleotidase: EM308_02030.
* Globoside <=> alpha-D-Galactosyl-(1->4)-beta-D-galactosyl-(1->4)-beta-D-glucosyl-(1<->1)-ceramide. alpha-D-Galactosyl-(1->4)-beta-D-galactosyl-(1->4)-beta-D-glucosyl-(1<->1)-ceramide + N-Acetyl-D-galactosamine <=> Globoside + H2O (R04184, EC 3.2.1.52). Catalysed by hexosaminidase: EM308_03115, EM308_12680, EM308_12790, EM308_12825, EM308_14160, EM308_14215, EM308_14270, EM308_14320.
* N-Acetyl-D-galactosaminyl-(N-acetylneuraminyl)-D-galactosyl-D-glucosylceramide <=> GM3. N-Acetyl-D-galactosaminyl-(N-acetylneuraminyl)-D-galactosyl-D-glucosylceramide + H2O <=> GM3 + N-Acetyl-D-galactosamine (R04586, EC 3.2.1.52). Catalysed by hexosaminidase: EM308_03115, EM308_12680, EM308_12790, EM308_12825, EM308_14160, EM308_14215, EM308_14270, EM308_14320.
* 5-Hydroxyindoleacetaldehyde <=> 5-Hydroxyindoleacetate. 5-Hydroxyindoleacetaldehyde + NAD+ + H2O <=> 5-Hydroxyindoleacetate + H+ + NADH (R04903, EC 1.2.1.3). Catalysed by aldehyde dehydrogenase (NAD+): EM308_13980.
* Se-Methyl-L-selenocysteine <=> Methaneselenol. Se-Methyl-L-selenocysteine + H2O <=> Pyruvate + Ammonia + Methaneselenol (R09366, EC 4.4.1.1). Catalysed by cystathionine gamma-lyase: EM308_03355.
* Selenohomocysteine <=> L-Selenomethionine. Selenohomocysteine + 5-Methyltetrahydropteroyltri-L-glutamate <=> L-Selenomethionine + Tetrahydropteroyltri-L-glutamate (R09365, EC 2.1.1.13). Catalysed by 5-methyltetrahydrofolate--homocysteine methyltransferase: EM308_01775.
* L-Selenomethionine <=> Methaneselenol. L-Selenomethionine + H2O <=> Methaneselenol + Ammonia + 2-Oxobutanoate (R04770, EC 4.4.1.1). Catalysed by cystathionine gamma-lyase: EM308_03355.
* L-Selenomethionine <=> Selenomethionyl-tRNA(Met). ATP + L-Selenomethionine + tRNA(Met) <=> AMP + Diphosphate + Selenomethionyl-tRNA(Met) (R04773, EC 6.1.1.10). Catalysed by methionyl-tRNA synthetase: EM308_04850.
* GA2 <=> Lactosylceramide. GA2 + H2O <=> Lactosylceramide + N-Acetyl-D-galactosamine (R03492, EC 3.2.1.52). Catalysed by hexosaminidase: EM308_03115, EM308_12680, EM308_12790, EM308_12825, EM308_14160, EM308_14215, EM308_14270, EM308_14320.
* Guanosine 3'-phosphate <=> Guanosine. Guanosine 3'-phosphate + H2O <=> Guanosine + Orthophosphate (R02148, EC 3.1.3.6). Catalysed by 5'/3'-nucleotidase: EM308_02030.
* trans-3-Chloroacrylic acid <=> trans-3-Chloroallyl aldehyde. trans-3-Chloroallyl aldehyde + H2O <=> trans-3-Chloroacrylic acid + 2 H+ (R05237, EC 1.2.1.3). Catalysed by aldehyde dehydrogenase (NAD+): EM308_13980.
* cis-3-Chloroacrylic acid <=> cis-3-Chloroallyl aldehyde. cis-3-Chloroallyl aldehyde + H2O <=> cis-3-Chloroacrylic acid + 2 H+ (R05238, EC 1.2.1.3). Catalysed by aldehyde dehydrogenase (NAD+): EM308_13980.
* Chloroacetic acid <=> Chloroacetaldehyde. Chloroacetaldehyde + NAD+ + H2O <=> Chloroacetic acid + NADH + H+ (R05286, EC 1.2.1.3). Catalysed by aldehyde dehydrogenase (NAD+): EM308_13980.
* L-Allothreonine <=> Glycine. L-Allothreonine <=> Glycine + Acetaldehyde (R06171, EC 4.1.2.48). Catalysed by threonine aldolase: EM308_13875.
* Linamarin <=> Acetone cyanohydrin. Linamarin + H2O <=> Acetone cyanohydrin + beta-D-Glucose (R10040, EC 3.2.1.21). Catalysed by beta-glucosidase: EM308_03105, EM308_03110, EM308_03140, EM308_04350, EM308_10845, EM308_12555, EM308_12675, EM308_12700, EM308_13250, EM308_14110, EM308_15060.
* (S)-2-Aminobutanoate <=> 2-Oxobutanoate. (S)-2-Aminobutanoate + 2-Oxoglutarate <=> 2-Oxobutanoate + L-Glutamate (R10991, EC 2.6.1.42). Catalysed by branched-chain amino acid aminotransferase: EM308_10100, EM308_17680.
* H. pylori KDO2-lipid IVA <=> Stearoyl-KDO2-lipid IVA. Octadecanoyl-[acyl-carrier protein] + H. pylori KDO2-lipid IVA <=> Stearoyl-KDO2-lipid IVA + Acyl-carrier protein (R12193, EC 2.3.1.-). Catalysed by Kdo2-lipid IVA lauroyltransferase/acyltransferase: EM308_12385.
* Daidzin <=> Daidzein. Daidzin + H2O <=> Daidzein + beta-D-Glucose (R13051, EC 3.2.1.21). Catalysed by beta-glucosidase: EM308_03105, EM308_03110, EM308_03140, EM308_04350, EM308_10845, EM308_12555, EM308_12675, EM308_12700, EM308_13250, EM308_14110, EM308_15060.
* beta-L-Fucopyranose <=> L-Fucono-1,5-lactone. beta-L-Fucopyranose + NADP+ <=> L-Fucono-1,5-lactone + NADPH + H+ (R13105, EC 1.1.1.435). Catalysed by L-fucose dehydrogenase: EM308_01515, EM308_12725.
* Acyl-[acyl-carrier protein] + Malonyl-[acyl-carrier protein] <=> 3-Oxoacyl-[acyl-carrier protein] + CO2 + Acyl-carrier protein (R02768, EC 2.3.1.179). Catalysed by 3-oxoacyl-[acyl-carrier-protein] synthase II: EM308_02995, EM308_11680.

[Other genes on the map]
* EM308_16220: cytochrome C oxidase subunit III [K00406]
* EM308_16225: cytochrome C oxidase subunit IV [K00407]
* EM308_03740: ATP synthase F0 subunit A [K02108]
* EM308_03730: ATP synthase F0 subunit B [K02109]
* EM308_03735: ATP synthase F0 subunit C [K02110]
* EM308_03720: F0F1 ATP synthase subunit alpha [K02111; EC 7.1.2.2, 7.2.2.1]
* EM308_05015: F0F1 ATP synthase subunit beta [K02112; EC 7.1.2.2, 7.2.2.1]
* EM308_03725: ATP synthase F1 subunit delta [K02113]
* EM308_05020: hypothetical protein [K02114]
* EM308_03715: ATP synthase F1 subunit gamma [K02115]
* EM308_06365: cytochrome c oxidase subunit I [K02274; EC 7.1.1.9]
* EM308_06360: cytochrome C oxidase subunit II [K02275; EC 7.1.1.9]
* EM308_06445: cytochrome oxidase subunit III [K02276; EC 7.1.1.9]
* EM308_06450: cytochrome oxidase subunit III [K02276; EC 7.1.1.9]
* EM308_06455: cytochrome C oxidase subunit IV [K02277; EC 7.1.1.9]
* EM308_14220: glucosamine-6-phosphate deaminase [K02564; EC 3.5.99.6]
* EM308_14325: glucosamine-6-phosphate deaminase [K02564; EC 3.5.99.6]
* EM308_14565: glucosamine-6-phosphate deaminase [K02564; EC 3.5.99.6]
* EM308_07040: penicillin-binding protein [K03587; EC 3.4.16.4]
* EM308_02775: monofunctional biosynthetic peptidoglycan transglycosylase [K03814; EC 2.4.99.28]
* EM308_11715: FAD-dependent oxidoreductase [K03885; EC 1.6.5.9]
* EM308_04485: penicillin-binding protein [K05366; EC 2.4.99.28, 3.4.16.4]
* EM308_01875: penicillin-binding protein 2 [K05515; EC 3.4.16.4]
* EM308_04430: cytochrome C552 [K08738]
* EM308_10780: cytochrome C552 [K08738]
* EM308_16230: cytochrome C oxidase Cbb3 [K15862; EC 7.1.1.9]
* EM308_12730: L-fucose mutarotase [K29028; EC 5.1.3.29]

[Modules complete in this genome]
* Lysine biosynthesis, DAP aminotransferase pathway, aspartate => lysine (M00527)
* Valine/isoleucine biosynthesis, pyruvate => valine / 2-oxobutanoate => isoleucine (M00019)
* Cysteine biosynthesis, serine => cysteine (M00021)
* Tryptophan biosynthesis, chorismate => tryptophan (M00023)
* C10-C20 isoprenoid biosynthesis, bacteria (M00364)
* Histidine biosynthesis, PRPP => histidine (M00026)
* De novo purine biosynthesis, PRPP + glutamine => IMP (M00048)
* Adenine ribonucleotide biosynthesis, IMP => ADP,ATP (M00049)
* Guanine ribonucleotide biosynthesis, IMP => GDP,GTP (M00050)
* Pyrimidine ribonucleotide biosynthesis, UMP => UDP/UTP,CDP/CTP (M00052)
* Cytochrome c oxidase, cbb3-type (M00156)
* Deoxyribonucleotide biosynthesis, ADP/GDP/CDP/UDP => dATP/dGTP/dCTP/dUTP (M00053)
* beta-Oxidation, acyl-CoA synthesis (M00086)
* CMP-KDO biosynthesis, ribulose-5P => CMP-KDO (M00063)
* Cysteine biosynthesis, homocysteine + serine => cysteine (M00338)
* Histidine degradation, histidine => N-formiminoglutamate => glutamate (M00045)
* NADH:quinone oxidoreductase, prokaryotes (M00144)
* Citrate cycle, first carbon oxidation, oxaloacetate => 2-oxoglutarate (M00010)
* Citrate cycle, second carbon oxidation, 2-oxoglutarate => oxaloacetate (M00011)
* Glycolysis, core module involving three-carbon compounds (M00002)
* Gluconeogenesis, oxaloacetate => fructose-6P (M00003)
* PRPP biosynthesis, ribose-5P => PRPP (M00005)
* NAD biosynthesis, aspartate => quinolinate => NAD (M00115)
* Pentose phosphate pathway, non-oxidative phase, fructose-6P => ribose-5P (M00007)
* Citrate cycle (TCA cycle, Krebs cycle) (M00009)
* Proline biosynthesis, glutamate => proline (M00015)
* Threonine biosynthesis, aspartate => homoserine => threonine (M00018)
* Coenzyme A biosynthesis, pantothenate => CoA (M00120)
* Heme biosynthesis, plants and bacteria, glutamate => heme (M00121)
* Biotin biosynthesis, pimeloyl-ACP/CoA => biotin (M00123)
* Isoleucine biosynthesis, pyruvate => 2-oxobutanoate (M00535)
* Cytochrome c oxidase, prokaryotes (M00155)
* Glycine cleavage system (M00621)
* Galactose degradation, Leloir pathway, galactose => alpha-D-glucose-1P (M00632)
* UDP-Gal biosynthesis, Gal => UDP-Gal (M00554)
* Isoleucine biosynthesis, threonine => 2-oxobutanoate => isoleucine (M00570)
* Galacturonate degradation, bacteria, galacturonate => pyruvate + glyceraldehyde-3P (M00631)
* F-type ATPase, prokaryotes and chloroplasts (M00157)
* Phosphate acetyltransferase-acetate kinase pathway, acetyl-CoA => acetate (M00579)
* Leucine biosynthesis, 2-oxoisovalerate => 2-oxoisocaproate (M00432)
* Fatty acid biosynthesis, initiation (M00082)
* Fatty acid biosynthesis, elongation (M00083)
* CAM (Crassulacean acid metabolism), dark (M00168)
* Pyruvate oxidation, pyruvate => acetyl-CoA (M00307)
* Phosphatidylethanolamine (PE) biosynthesis, PA => PS => PE (M00093)
* dTDP-L-Rha biosynthesis, Glc-1P => dTDP-L-Rha (M00793)
* Glycogen biosynthesis, glucose-1P => glycogen/starch (M00854)
* Lipoic acid biosynthesis, plants and bacteria, octanoyl-ACP => dihydrolipoyl-E2/H (M00881)
* UDP-L-FucNAc biosynthesis, UDP-GlcNAc => UDP-L-FucNAc (M00923)
* Proline degradation, proline => glutamate (M00970)
* Proline metabolism (M00972)
* GDP-L-Fuc biosynthesis, GDP-Man => GDP-L-Fuc (M01016)
* UDP-GalNAcA biosynthesis, UDP-GlcNAc => UDP-GalNAcA (M01036)
* GDP-Man biosynthesis, Fru-6P => GDP-Man (M01000)

[Related pathways]
* Glycolysis / Gluconeogenesis; Citrate cycle (TCA cycle); Pentose phosphate pathway; Pentose and glucuronate interconversions; Fructose and mannose metabolism; Galactose metabolism; Ascorbate and aldarate metabolism; Fatty acid biosynthesis; Fatty acid degradation; Ubiquinone and other terpenoid-quinone biosynthesis; Oxidative phosphorylation; Arginine biosynthesis; Purine metabolism; Pyrimidine metabolism; Alanine, aspartate and glutamate metabolism; Glycine, serine and threonine metabolism; Monobactam biosynthesis; Cysteine and methionine metabolism; Valine, leucine and isoleucine degradation; Valine, leucine and isoleucine biosynthesis; Lysine biosynthesis; Lysine degradation; Arginine and proline metabolism; Carbapenem biosynthesis; Histidine metabolism; Tyrosine metabolism; Phenylalanine metabolism; Chlorocyclohexane and chlorobenzene degradation; Benzoate degradation; Fluorobenzoate degradation; Tryptophan metabolism; Phenylalanine, tyrosine and tryptophan biosynthesis; Novobiocin biosynthesis; Phenazine biosynthesis; beta-Alanine metabolism; Taurine and hypotaurine metabolism; Selenocompound metabolism; Cyanoamino acid metabolism; D-Amino acid metabolism; Glutathione metabolism; Starch and sucrose metabolism; Other glycan degradation; Amino sugar and nucleotide sugar metabolism; Streptomycin biosynthesis; Polyketide sugar unit biosynthesis; Acarbose and validamycin biosynthesis; Lipopolysaccharide biosynthesis; O-Antigen nucleotide sugar biosynthesis; Exopolysaccharide biosynthesis; Peptidoglycan biosynthesis; Teichoic acid biosynthesis; Glycerolipid metabolism; Inositol phosphate metabolism; Glycerophospholipid metabolism; alpha-Linolenic acid metabolism; Sphingolipid metabolism; Pyruvate metabolism; Toluene degradation; Chloroalkane and chloroalkene degradation; Glyoxylate and dicarboxylate metabolism; Propanoate metabolism; Styrene degradation; Butanoate metabolism; C5-Branched dibasic acid metabolism; One carbon pool by folate; Methane metabolism; Carbon fixation by Calvin cycle; Other carbon fixation pathways; Thiamine metabolism; Riboflavin metabolism; Vitamin B6 metabolism; Nicotinate and nicotinamide metabolism; Pantothenate and CoA biosynthesis; Biotin metabolism; Lipoic acid metabolism; Folate biosynthesis; Porphyrin metabolism; Terpenoid backbone biosynthesis; Pinene, camphor and geraniol degradation; Nitrogen metabolism; Sulfur metabolism; Degradation of flavonoids; Biosynthesis of various plant secondary metabolites; Biosynthesis of unsaturated fatty acids
